One subsystem of AGORA2 Escherichia coli KTE162, a genome-scale metabolic model of Escherichia coli KTE162, version 2.01: 4 reactions and 2 genes.

- Coniferaldehyde + H2O + NADP+ <-> Ferulate + 2 H+ + NADPH in the cytosol. Coniferyl aldehyde:NADP oxidoreductase, encoded by WP_001296006.1 or A31I_RS15655.
- Coniferaldehyde + H2O + NAD+ <-> Ferulate + 2 H+ + NADH in the cytosol. Coniferyl aldehyde:NAD oxidoreductase, encoded by WP_001296006.1 or A31I_RS15655.
- H2O + NADP+ + Sinapaldehyde <-> 2 H+ + NADPH + Sinapate in the cytosol. sinapoyl aldehyde:NADP oxidoreductase, encoded by A31I_RS15655 or WP_001296006.1.
- H2O + NAD+ + Sinapaldehyde <-> 2 H+ + NADH + Sinapate in the cytosol. sinapoyl aldehyde:NAD oxidoreductase, encoded by A31I_RS15655 or WP_001296006.1.

Genes: WP_001296006.1, A31I_RS15655

Subsystem: Phenylpropanoid biosynthesis